One subsystem of Milne2011 - Genome-scale metabolic network of Clostridium beijerinckii (iCB925) (PhysiCelldFBA/PhysiCelldFBA), a genome-scale metabolic model of an organism or community that the file does not name: 7 reactions and 11 genes.
The model file names no subsystems; reactions are grouped by the subsystem or pathway that their identifiers have in BiGG, VMH, KEGG or MetaCyc, so a group may be only a fragment of its pathway.

1. Glutamine-fructose-6-phosphate transaminase, EC 2.6.1.16
   f6p + gln-L → gam6p + glu-L  (cytoplasm)
   Genes: Cbei_0246 or Cbei_4556 or Cbei_4799

2. Phosphoglucosamine mutase, EC 5.4.2.10
   gam6p → gam1p  (cytoplasm)
   Genes: Cbei_0210

3. Glucosamine-1-phosphate N-acetyltransferase, EC 2.3.1.157, 2.3.1.4
   accoa + gam1p → acgam1p + coa + h  (cytoplasm)
   Genes: Cbei_0081

4. UDP-N-acetylglucosamine diphosphorylase, EC 2.7.7.23
   acgam1p + h + utp → ppi + uacgam  (cytoplasm)
   Genes: Cbei_0081

5. UDP-N-acetylglucosamine 1-carboxyvinyltransferase, EC 2.5.1.7
   pep + uacgam → pi + uaccg  (cytoplasm)
   Genes: Cbei_0421 or Cbei_5062

6. UDP-N-acetylenolpyruvoylglucosamine reductase, EC 1.3.1.98
   h + nadph + uaccg → nadp + uamr  (cytoplasm)
   Genes: Cbei_1037 or Cbei_4858

7. Glutamate racemase, EC 5.1.1.3
   glu-L ⇌ glu-D  (cytoplasm)
   Genes: Cbei_0032 or Cbei_3599

Genes: Cbei_0081, Cbei_0246, Cbei_4556, Cbei_4799, Cbei_0032, Cbei_3599, Cbei_0210, Cbei_0421, Cbei_5062, Cbei_1037, Cbei_4858

Subsystem: Cell Envelope Biosynthesis